Cardiolipin Biosynthesis CL(i-13:0/a-13:0/i-17:0/a-13:0) (SMP0055462, PW056379)

Organism: Homo sapiens
Category: Disease

Description:
Cardiolipin (CL) is an important component of the inner mitochondrial membrane where it constitutes about 20% of the total lipid composition. It is essential for the optimal function of numerous enzymes that are involved in mitochondrial energy metabolism. (Wikipedia) Cardiolipin biosynthesis occurs mainly in the mitochondria, but there also exists an alternative synthesis route for CDP-diacylglycerol that takes place in the endoplasmic reticulum. This second route may supplement this pathway. All membrane-localized enzymes are coloured dark green in the image. First, dihydroxyacetone phosphate (or glycerone phosphate) from glycolysis is used by the cytosolic enzyme glycerol-3-phosphate dehydrogenase [NAD(+)] to synthesize sn-glycerol 3-phosphate. Second, the mitochondrial outer membrane enzyme glycerol-3-phosphate acyltransferase esterifies an acyl-group to the sn-1 position of sn-glycerol 3-phosphate to form 1-acyl-sn-glycerol 3-phosphate (lysophosphatidic acid or LPA). Third, the enzyme 1-acyl-sn-glycerol-3-phosphate acyltransferase converts LPA into phosphatidic acid (PA or 1,2-diacyl-sn-glycerol 3-phosphate) by esterifying an acyl-group to the sn-2 position of the glycerol backbone. PA is then transferred to the inner mitochondrial membrane to continue cardiolipin synthesis. Fourth, magnesium-dependent phosphatidate cytidylyltransferase catalyzes the conversion of PA into CDP-diacylglycerol. Fifth, CDP-diacylglycerol--glycerol-3-phosphate 3-phosphatidyltransferase synthesizes phosphatidylglycerophosphate (PGP). Sixth, phosphatidylglycerophosphatase and protein-tyrosine phosphatase dephosphorylates PGP to form phosphatidylglycerol (PG). Last, cardiolipin synthase catalyzes the synthesis of cardiolipin by transferring a phosphatidyl group from a second CDP-diacylglycerol to PG. It requires a divalent metal cation cofactor. Newly synthesized cardiolipins undergo remodeling, a process carried out by the enzyme tafazzin. A mutated tafazzin gene disrupts this post-synthetic remodeling and causes Barth syndrome (BTHS), an X-linked human disease (PMID: 16973164). BTHS patients seem to lack acyl specificity and consequently, many potential cardiolipin species can exist (PMID: 16226238).

Reactions:
1. NADH + Dihydroxyacetone phosphate + Hydrogen Ion => NAD + Glycerol 3-phosphate; enzyme: Glycerol-3-phosphate dehydrogenase [NAD(+)], cytoplasmic (GPD1)
2. Isotridecanoyl-CoA + Glycerol 3-phosphate => Coenzyme A + LPA(i-13:0/0:0); enzyme: Glycerol-3-phosphate acyltransferase 1, mitochondrial (GPAM)
3. Anteisotridecanoyl-CoA + LPA(i-13:0/0:0) => Coenzyme A + PA(i-13:0/a-13:0); enzyme: 1-acyl-sn-glycerol-3-phosphate acyltransferase epsilon (AGPAT5)
4. Cytidine triphosphate + PA(i-13:0/a-13:0) => CDP-DG(i-13:0/a-13:0) + Pyrophosphate; enzyme: Phosphatidate cytidylyltransferase 2 (CDS2); EC 2.7.7.41
5. CDP-DG(i-13:0/a-13:0) + Glycerol 3-phosphate => Cytidine monophosphate + PGP(i-13:0/a-13:0); enzyme: CDP-diacylglycerol--glycerol-3-phosphate 3-phosphatidyltransferase, mitochondrial (PGS1); EC 2.7.8.5
6. PGP(i-13:0/a-13:0) + Water => PG(i-13:0/a-13:0) + Phosphate; enzyme: Phosphatidylglycerophosphatase and protein-tyrosine phosphatase 1 (PTPMT1)
7. CDP-DG(i-17:0/a-13:0) + PG(i-13:0/a-13:0) => Cytidine monophosphate + CL(i-13:0/a-13:0/i-17:0/a-13:0); enzyme: Cardiolipin synthase (CRLS1)

Linked pathways:
Glycolysis via Dihydroxyacetone phosphate

Proteins:
Phosphatidate cytidylyltransferase 2 (CDS2, O95674); Cardiolipin synthase (CRLS1, Q9UJA2); CDP-diacylglycerol--glycerol-3-phosphate 3-phosphatidyltransferase, mitochondrial (PGS1, Q32NB8); Glycerol-3-phosphate acyltransferase 1, mitochondrial (GPAM, Q9HCL2); Glycerol-3-phosphate dehydrogenase [NAD(+)], cytoplasmic (GPD1, P21695); Phosphatidylglycerophosphatase and protein-tyrosine phosphatase 1 (PTPMT1, Q8WUK0); 1-acyl-sn-glycerol-3-phosphate acyltransferase epsilon (AGPAT5, Q9NUQ2)

Metabolites:
Anteisotridecanoyl-CoA; CDP-DG(i-13:0/a-13:0); CDP-DG(i-17:0/a-13:0); CL(i-13:0/a-13:0/i-17:0/a-13:0); Coenzyme A; Cytidine monophosphate; Cytidine triphosphate; Dihydroxyacetone phosphate; Glycerol 3-phosphate; Hydrogen Ion; Isotridecanoyl-CoA; LPA(i-13:0/0:0); NAD; NADH; PA(i-13:0/a-13:0); PG(i-13:0/a-13:0); PGP(i-13:0/a-13:0); Phosphate; Pyrophosphate; Water

References:
PMID 16678169, PMID 21173190, PMID 22409430, PMID 18238778, PMID 16460752, PMID 24549054, PMID 7772607, PMID 14702039, PMID 17974005